AGORA2 Escherichia coli DEC7B, a genome-scale metabolic model of Escherichia coli DEC7B: subsystems with one or two reactions

Toluene degradation
1. (3S)-3-Hydroxyacyl-CoA:NAD+ oxidoreductase
   (Hydroxymethylphenyl)succinyl-CoA + NAD+ <-> Benzoylsuccinyl-CoA + H+ + NADH  (cytosol)
   Genes: ECDEC7B_RS04755 or ECDEC7B_RS11920
2. 4-Carboxymethyl-4-methylbut-2-en-1,4-olide methylmutase
   4-Methylmuconolactone <-> 3-Methylmuconolactone  (cytosol)
   Genes: WP_001351650.1

Carbon fixation pathways in prokaryotes
1. 3-Hydroxypropionyl-CoA hydro-lyase
   3-hydroxypropanoyl-CoA(4-) <-> H2O + acryloyl-CoA(4-)  (cytosol)
   Genes: (ECDEC7B_RS04755 or ECDEC7B_RS11920) or (WP_001069487.1 or ECDEC7B_RS14475)

Glycine, serine and threonine metabolism
1. 2-Aminobut-2-enoate aminohydrolase (spontaneous)
   2-Aminobut-2-enoate + H2O <-> 2-Oxobutanoate + Ammonium  (cytosol)
   Genes: ECDEC7B_RS14095

Atrazine degradation
1. biuret amidohydrolase
   Biuret + H2O <-> Allophanate + Ammonium  (cytosol)
   Genes: ECDEC7B_RS07520 or WP_000114984.1
2. Biuret amidohydrolase
   Biuret + H2O + H+ <-> CO2 + Ammonium + Urea  (cytosol)
   Genes: WP_000114984.1 or ECDEC7B_RS07520

Transport, extracellular
1. Benzamide diffusion extracellular to periplasm
   Benzamide [extracellular space] <-> Benzamide [periplasm]

C5-branched dibasic acid metabolism
1. (3S)-citryl-CoA oxaloacetate-lyase (acetyl-CoA-forming)
   (3S)-Citryl-CoA <-> Acetyl-CoA + H+ + Oxaloacetate  (cytosol)
   Genes: ECDEC7B_RS17980 or WP_000478687.1

Oxidative phosphorylation
1. Cytochrome c peroxidase, EC 1.11.1.5
   2 Ferrocytochrome C + Hydrogen peroxide + 2 H+ -> 2 Ferricytochrome c + 2 H2O  (cytosol)
   Genes: WP_000784827.1
2. Inorganic Diphosphatase, EC 3.6.1.1
   H2O + Diphosphate -> H+ + 2 phosphate  (cytosol)
   Genes: ECDEC7B_RS02770 or WP_000055072.1

Biosynthesis of siderophore group nonribosomal peptides
1. isochorismatase, EC 3.3.2.1
   H2O + Isochorismate -> 2,3-Dihydro-2,3-dihydroxybenzoate + Pyruvate  (cytosol)
   Genes: ECDEC7B_RS20640 or (WP_001007155.1 or WP_000891621.1)
2. 2,3-dihydro-2,3-dihydroxybenzoate dehydrogenase, EC 1.3.1.28
   2,3-Dihydro-2,3-dihydroxybenzoate + NAD+ <-> 2,3-Dihydroxybenzoate + H+ + NADH  (cytosol)
   Genes: ECDEC7B_RS20635

Polyketide sugar unit biosynthesis
1. CDP-4-dehydro-3,6-dideoxy-D-glucose:NAD+ 3-oxydoreductase
   CDP-4-dehydro-3-6-dideoxy-D-glucose + H2O + NAD+ <-> CDP-4-dehydro-6-deoxy-D-glucose + H+ + NADH  (cytosol)
   Genes: WP_000643344.1 or WP_000667051.1
2. CDP-4-dehydro-3,6-dideoxy-D-glucose:NADP+ 3-oxydoreductase
   CDP-4-dehydro-3-6-dideoxy-D-glucose + H2O + NADP+ <-> CDP-4-dehydro-6-deoxy-D-glucose + H+ + NADPH  (cytosol)
   Genes: WP_000667051.1 or WP_000643344.1

Nicotine degradation
1. 2,3-Dimethylmalate pyruvate-lyase
   2,3-Dimethylmalate <-> Propionate + Pyruvate  (cytosol)
   Genes: WP_000639996.1

Diterpenoid biosynthesis
1. (Gibberellin-9),2-oxoglutarate:oxygen oxidoreductase (3beta-hydroxylating)
   2-Oxoglutarate + Gibberellin A9 + O2 <-> CO2 + Gibberellin A4 + Succinate  (cytosol)
   Genes: WP_000004049.1
2. (Gibberellin-20),2-oxoglutarate:oxygen oxidoreductase (3beta-hydroxylating)
   2-Oxoglutarate + Gibberellin 20 + O2 -> CO2 + Gibberellin 1 + Succinate  (cytosol)
   Genes: WP_000004049.1

Heparan sulfate degradation
1. B-galactosidase (Lactulose)
   H2O + Lactulose -> D-Fructose + D-Galactose  (cytosol)
   Genes: 868166.3.400_12.peg

tRNA Charging
1. glutamyl-tRNA reductase, EC 1.2.1.70
   L-Glutamyl-tRNA(Glu) + H+ + NADPH -> L-Glutamate 1-semialdehyde + NADP+ + tRNA (Glu)  (cytosol)
   Genes: WP_001295619.1 or ECDEC7B_RS17520
2. Glutamyl-tRNA synthetase, EC 6.1.1.17
   ATP + L-glutamate + tRNA (Glu) -> AMP + L-Glutamyl-tRNA(Glu) + Diphosphate  (cytosol)
   Genes: ECDEC7B_RS11720

Inorganic ion metabolism
1. Hg:NADP+ oxidoreductase
   Mercury + NADP+ <-> H+ + Hg2+ + NADPH  (cytosol)
   Genes: ECDEC7B_RS13570

Glycosphingolipid metabolism
1. Beta-Galactosidase, EC 3.2.1.23
   gibberellin A1(1-) + H2O -> GA2 + D-Galactose  (cytosol)
   Genes: ECDEC7B_RS21715

Arachidonic acid metabolism
1. Glutathione Peroxidase, EC 1.11.1.9
   5(S)-HPETE(1-) + 2 Reduced glutathione -> 5(S)-HETE + Oxidized glutathione + H2O  (cytosol)
   Genes: ECDEC7B_RS15150 or WP_001154168.1

Taurine and hypotaurine metabolism
1. 3-Sulfoalanine Carboxy-Lyase, EC 4.1.1.15, 4.1.1.29
   L-cysteate(1-) + H+ -> CO2 + Taurine  (cytosol)
   Genes: WP_001300904.1 or WP_000978651.1
2. L-arginine:taurine amidinotransferase
   L-arginine + Taurine <-> Ornithine + Taurocyamine  (cytosol)
   Genes: ECDEC7B_RS04225 or ECDEC7B_RS19515 or ECDEC7B_RS11435 or ECDEC7B_RS01965

Histone phosphorylation
1. [Protein]-L-serine epimerase
   Protein serine <-> [Protein]-D-serine  (cytosol)
   Genes: ECDEC7B_RS04125 or WP_000201822.1
2. ATP:protein-L-histidine N(pi)-phosphotransferase
   ATP + Protein histidine -> ADP + H+ + Protein N-pros-phosphohistidine  (cytosol)
   Genes: ECDEC7B_RS08365 or WP_000095707.1 or ECDEC7B_RS12140

Limonene and pinene degradation
1. cis-2-Methyl-5-isopropylhexa-2,5-dienal dehydrogenase
   cis-2-Methyl-5-isopropylhexa-2,5-dienal + H2O + NAD+ <-> cis-2-Methyl-5-isopropylhexa-2,5-dienoic acid + 2 H+ + NADH  (cytosol)
   Genes: ECDEC7B_RS06785 or WP_001289166.1 or WP_000799956.1
2. trans-2-Methyl-5-isopropylhexa-2,5-dienal dehydrogenase
   H2O + NAD+ + trans-2-Methyl-5-isopropylhexa-2,5-dienal <-> 2 H+ + NADH + trans-2-Methyl-5-isopropylhexa-2,5-dienoic acid  (cytosol)
   Genes: ECDEC7B_RS06785 or WP_000799956.1 or WP_001289166.1

Naphthalene degradation
1. Spore photoproduct lyase (EC 4.1.99.-)
   2-Methylnaphthalene + Fumarate -> Naphthyl-2-methyl-succinic acid  (cytosol)
   Genes: WP_001076997.1
2. Acetyl-CoA:acetoacetyl-CoA transferase, alpha subunit (EC 2.8.3.8), EC 2.8.3.-
   Naphthyl-2-methyl-succinic acid + Succinyl-CoA <-> Naphthyl-2-methyl-succinyl-CoA + Succinate  (cytosol)
   Genes: (ECDEC7B_RS15235 or ECDEC7B_RS12490) and (ECDEC7B_RS15235 or ECDEC7B_RS12495)

D-Arginine and D-ornithine metabolism
1. Ornithine racemase
   Ornithine <-> D-ornithinium(1+)  (cytosol)
   Genes: ECDEC7B_RS04755 or ECDEC7B_RS11920

Cyanoamino acid metabolism
1. (Z)-phenylacetaldehyde-oxime hydro-lyase
   (Z)-Phenylacetaldehyde oxime <-> Benzyl cyanide + H2O  (cytosol)
   Genes: ECDEC7B_RS17620 or ECDEC7B_RS03640 or WP_000197882.1

CoA catabolism
1. (R)-Pantetheine Amidohydrolase, EC 3.5.1.92
   H2O + pantetheine -> cysteaminium + (R)-Pantothenate  (cytosol)
   Genes: WP_000368506.1 or ECDEC7B_RS14995
2. ATP:Pantothenate 4-Phosphotransferase, EC 2.7.1.33
   N-[(R)-pantothenoyl]-L-cysteinate + ATP <-> N-((R)-4-Phosphopantothenoyl)-L-cysteine + ADP + H+  (cytosol)
   Genes: ECDEC7B_RS04075

Lipoate metabolism
1. RE1944, EC 2.3.1.65
   ATP + Lipoate <-> lipoyl-AMP(1-) + Diphosphate  (cytosol)
   Genes: ECDEC7B_RS02080 or ECDEC7B_RS02085

Carbon fixation in photosynthetic organisms
1. Sedoheptulose 1,7-bisphosphate 1-phosphohydrolase
   H2O + Sedoheptulose 1,7-bisphosphate -> phosphate + Sedoheptulose 7-phosphate  (cytosol)
   Genes: ECDEC7B_RS13470

Isoquinoline alkaloid biosynthesis
1. S-Adenosyl-L-methionine:unsaturated-phospholipid methyltransferase
   S-Adenosyl-L-methionine + Phospholipid olefinic fatty acid <-> S-Adenosyl-L-homocysteine + H+ + Phospholipid methylene fatty acid  (cytosol)
   Genes: ECDEC7B_RS04810

Selenoamino acid metabolism
1. Se-Adenosylselenohomocysteine Hydrolase, EC 3.3.1.1
   H2O + Se-Adenosylselenohomocysteine -> Adenosine + Selenohomocysteine  (cytosol)
   Genes: WP_001007155.1 or WP_000891621.1
2. Selenophosphate Synthase, EC 2.7.9.3
   ATP + H2O + Selenide -> AMP + phosphate + Selenophosphate  (cytosol)
   Genes: ECDEC7B_RS14900 or (WP_000371928.1 or WP_001297658.1)